AGORA2 Enterococcus faecalis 7330948 5: Citric acid cycle
Organism: Enterococcus faecalis 7330948 5
4 reactions and 6 genes.

reaction | equation | compartment | EC | gene rule | PMID
CITL: Citrate Lyase | Citrate -> Acetate + Oxaloacetate | cytosol | 4.1.3.6 | QA3_RS16095 or QA3_RS16090 or QA3_RS16100 | -
MDH: Malate Dehydrogenase | L-malate + NAD+ <-> H+ + NADH + Oxaloacetate | cytosol | 1.1.1.299, 1.1.1.37 | 1151204.3.1700_38.peg or 1151204.3.2679_38.peg | -
FRD7: fumarate reductase | Fumarate + Ubiquinol-8 -> Ubiquinone-8 + Succinate | cytosol | 1.3.99.1 | - | -
SUCD1: succinate dehydrogenase | FAD + Succinate <-> FADH2 + Fumarate | cytosol | 1.3.5.2 | QA3_RS09200 | -

Genes: QA3_RS16095, QA3_RS16090, QA3_RS16100, 1151204.3.1700_38.peg, 1151204.3.2679_38.peg, QA3_RS09200